One subsystem of AGORA2 Escherichia coli P0304777 4, a genome-scale metabolic model of Escherichia coli P0304777 4, version 2.01: 1148 reactions (part 1 of 6).

reaction | equation | compartment | EC | gene rule | PMID
1,5-Diaminopentane diffusion extracellular to periplasm | 1,5-Diaminopentane [extracellular space] ⇌ 1,5-Diaminopentane [periplasm] | several | - | - | -
Lysine/Cadaverine antiporter, periplasmatic | 1,5-Diaminopentane [cytosol] + H+ [periplasm] + L-lysine [periplasm] ⇌ 1,5-Diaminopentane [periplasm] + H+ [cytosol] + L-lysine [cytosol] | several | - | - | -
L-lysine reversible transport via proton symport, periplasmatic | H+ [periplasm] + L-lysine [periplasm] ⇌ H+ [cytosol] + L-lysine [cytosol] | several | - | - | -
L-lysine transport out via proton antiport (cytoplasm to extracellular), periplasmatic | H+ [periplasm] + L-lysine [cytosol] → H+ [cytosol] + L-lysine [periplasm] | several | - | - | -
L-lysine diffusion extracellular to periplasm | L-lysine [extracellular space] ⇌ L-lysine [periplasm] | several | - | - | -
1,5-Diaminopentane (cadaverine) export, periplasmatic | 1,5-Diaminopentane [cytosol] → 1,5-Diaminopentane [periplasm] | several | - | - | -
1-hydroxy S-ibuprofen-glucuronide diffusion extracellular to periplasm | 1-hydroxy S-ibuprofen-glucuronide [extracellular space] ⇌ 1-hydroxy S-ibuprofen-glucuronide [periplasm] | several | - | - | -
Glucuronate transport in via proton symport (in),1-hydroxy S-ibuprofen-glucuronide, periplasmatic | 1-hydroxy S-ibuprofen-glucuronide [periplasm] + H+ [periplasm] → 1-hydroxy S-ibuprofen-glucuronide [cytosol] + H+ [cytosol] | several | - | - | -
beta-glucuronidase reaction product export,1-hydroxy S-ibuprofen, periplasmatic | 1-hydroxy S-ibuprofen [cytosol] → 1-hydroxy S-ibuprofen [periplasm] | several | - | - | -
1-hydroxy S-ibuprofen diffusion extracellular to periplasm | 1-hydroxy S-ibuprofen [extracellular space] ⇌ 1-hydroxy S-ibuprofen [periplasm] | several | - | - | -
1-OH-midazolam-glucuronide diffusion extracellular to periplasm | 1-OH-midazolam-glucuronide [extracellular space] ⇌ 1-OH-midazolam-glucuronide [periplasm] | several | - | - | -
Glucuronate transport in via proton symport 1-OH-midazolam-glucuronide, periplasmatic | 1-OH-midazolam-glucuronide [periplasm] + H+ [periplasm] → 1-OH-midazolam-glucuronide [cytosol] + H+ [cytosol] | several | - | - | -
beta-glucuronidase reaction product export 1-OH-midazolam, periplasmatic | 1-OH-midazolam [cytosol] → 1-OH-midazolam [periplasm] | several | - | - | -
1-OH-midazolam diffusion extracellular to periplasm | 1-OH-midazolam [extracellular space] ⇌ 1-OH-midazolam [periplasm] | several | - | - | -
2-Dehydro-3-deoxy-D-gluconate diffusion extracellular to periplasm | 2-Dehydro-3-deoxy-D-gluconate [extracellular space] ⇌ 2-Dehydro-3-deoxy-D-gluconate [periplasm] | several | - | - | -
2-dehydro-3-deoxy-D-gluconate transport via proton symport, reversible, periplasmatic | 2-Dehydro-3-deoxy-D-gluconate [periplasm] + H+ [periplasm] ⇌ 2-Dehydro-3-deoxy-D-gluconate [cytosol] + H+ [cytosol] | several | - | - | -
2-Demethylmenaquinone 8 diffusion extracellular to periplasm | 2-Demethylmenaquinone 8 [extracellular space] ⇌ 2-Demethylmenaquinone 8 [periplasm] | several | - | - | -
2-Demethylmenaquinone 8 uptake via ABC transporter, periplasmatic | 2-Demethylmenaquinone 8 [periplasm] + ATP [cytosol] + H2O [cytosol] → 2-Demethylmenaquinone 8 [cytosol] + ADP [cytosol] + H+ [cytosol] + phosphate [cytosol] | several | - | - | -
2-hydroxy-atorvastatin-acyl-glucuronide diffusion extracellular to periplasm | 2-hydroxy-atorvastatin-acyl-glucuronide [extracellular space] ⇌ 2-hydroxy-atorvastatin-acyl-glucuronide [periplasm] | several | - | - | -
Glucuronate transport in via proton symport 2-hydroxy-atorvastatin-acyl-glucuronide, periplasmatic | 2-hydroxy-atorvastatin-acyl-glucuronide [periplasm] + H+ [periplasm] → 2-hydroxy-atorvastatin-acyl-glucuronide [cytosol] + H+ [cytosol] | several | - | - | -
beta-glucuronidase reaction product export 2-hydroxy-atorvastatin-acid / ortho-hydroxy-atorvastatin acid, periplasmatic | 2-hydroxy-atorvastatin-acid / ortho-hydroxy-atorvastatin acid [cytosol] → 2-hydroxy-atorvastatin-acid / ortho-hydroxy-atorvastatin acid [periplasm] | several | - | - | -
2-hydroxy-atorvastatin-acid / ortho-hydroxy-atorvastatin acid diffusion extracellular to periplasm | 2-hydroxy-atorvastatin-acid / ortho-hydroxy-atorvastatin acid [extracellular space] ⇌ 2-hydroxy-atorvastatin-acid / ortho-hydroxy-atorvastatin acid [periplasm] | several | - | - | -
2-hydroxy-atorvastatin-lactone-glucuronide diffusion extracellular to periplasm | 2-hydroxy-atorvastatin-lactone-glucuronide [extracellular space] ⇌ 2-hydroxy-atorvastatin-lactone-glucuronide [periplasm] | several | - | - | -
Glucuronate transport in via proton symport 2-hydroxy-atorvastatin-lactone-glucuronide, periplasmatic | 2-hydroxy-atorvastatin-lactone-glucuronide [periplasm] + H+ [periplasm] → 2-hydroxy-atorvastatin-lactone-glucuronide [cytosol] + H+ [cytosol] | several | - | - | -
beta-glucuronidase reaction product export 2-hydroxy-atorvastatin-lactone / ortho-hydroxy-atorvastatin lactone, periplasmatic | 2-hydroxy-atorvastatin-lactone / ortho-hydroxy-atorvastatin lactone [cytosol] → 2-hydroxy-atorvastatin-lactone / ortho-hydroxy-atorvastatin lactone [periplasm] | several | - | - | -
2-hydroxy-atorvastatin-lactone / ortho-hydroxy-atorvastatin lactone diffusion extracellular to periplasm | 2-hydroxy-atorvastatin-lactone / ortho-hydroxy-atorvastatin lactone [extracellular space] ⇌ 2-hydroxy-atorvastatin-lactone / ortho-hydroxy-atorvastatin lactone [periplasm] | several | - | - | -
2-hydroxy S-ibuprofen-glucuronide diffusion extracellular to periplasm | 2-hydroxy S-ibuprofen-glucuronide [extracellular space] ⇌ 2-hydroxy S-ibuprofen-glucuronide [periplasm] | several | - | - | -
Glucuronate transport in via proton symport (in),2-hydroxy S-ibuprofen-glucuronide, periplasmatic | 2-hydroxy S-ibuprofen-glucuronide [periplasm] + H+ [periplasm] → 2-hydroxy S-ibuprofen-glucuronide [cytosol] + H+ [cytosol] | several | - | - | -
beta-glucuronidase reaction product export,2-hydroxy-S-ibuprofen, periplasmatic | 2-hydroxy-S-ibuprofen [cytosol] → 2-hydroxy-S-ibuprofen [periplasm] | several | - | - | -
2-hydroxy-S-ibuprofen diffusion extracellular to periplasm | 2-hydroxy-S-ibuprofen [extracellular space] ⇌ 2-hydroxy-S-ibuprofen [periplasm] | several | - | - | -
2-Oxobutanoate diffusion extracellular to periplasm | 2-Oxobutanoate [extracellular space] ⇌ 2-Oxobutanoate [periplasm] | several | - | - | -
2-Oxobutanoate transport via proton symport, reversible, periplasmatic | 2-Oxobutanoate [periplasm] + H+ [periplasm] ⇌ 2-Oxobutanoate [cytosol] + H+ [cytosol] | several | - | - | -
2-Hydroxy Carbamazepine Glucuronide diffusion extracellular to periplasm | 2-Hydroxy Carbamazepine Glucuronide [extracellular space] ⇌ 2-Hydroxy Carbamazepine Glucuronide [periplasm] | several | - | - | -
Glucuronate transport in via proton symport 2-Hydroxy Carbamazepine Glucuronide, periplasmatic | 2-Hydroxy Carbamazepine Glucuronide [periplasm] + H+ [periplasm] → 2-Hydroxy Carbamazepine Glucuronide [cytosol] + H+ [cytosol] | several | - | - | -
beta-glucuronidase reaction product export 2-Hydroxycarbamazepine, periplasmatic | 2-Hydroxycarbamazepine [cytosol] → 2-Hydroxycarbamazepine [periplasm] | several | - | - | -
2-Hydroxycarbamazepine diffusion extracellular to periplasm | 2-Hydroxycarbamazepine [extracellular space] ⇌ 2-Hydroxycarbamazepine [periplasm] | several | - | - | -
2-Hydroxymetronidazole Glucuronide diffusion extracellular to periplasm | 2-Hydroxymetronidazole Glucuronide [extracellular space] ⇌ 2-Hydroxymetronidazole Glucuronide [periplasm] | several | - | - | -
Glucuronate transport in via proton symport 2-Hydroxymetronidazole Glucuronide, periplasmatic | 2-Hydroxymetronidazole Glucuronide [periplasm] + H+ [periplasm] → 2-Hydroxymetronidazole Glucuronide [cytosol] + H+ [cytosol] | several | - | - | -
beta-glucuronidase reaction product export 2-Hydroxymetronidazole, periplasmatic | 2-Hydroxymetronidazole [cytosol] → 2-Hydroxymetronidazole [periplasm] | several | - | - | -
2-Hydroxymetronidazole diffusion extracellular to periplasm | 2-Hydroxymetronidazole [extracellular space] ⇌ 2-Hydroxymetronidazole [periplasm] | several | - | - | -
(3,4-dihydroxyphenyl)acetate diffusion extracellular to periplasm | (3,4-dihydroxyphenyl)acetate [extracellular space] ⇌ (3,4-dihydroxyphenyl)acetate [periplasm] | several | - | - | -
(3,4-dihydroxyphenyl)acetate transport in via proton symport reversible, periplasmatic | (3,4-dihydroxyphenyl)acetate [periplasm] + H+ [periplasm] ⇌ (3,4-dihydroxyphenyl)acetate [cytosol] + H+ [cytosol] | several | - | - | -
L-dopa diffusion extracellular to periplasm | L-dopa [extracellular space] ⇌ L-dopa [periplasm] | several | - | - | -
L-Dopa/Dopamine antiport, periplasmatic | L-dopa [periplasm] + Dopamine [cytosol] ⇌ L-dopa [cytosol] + Dopamine [periplasm] | several | - | - | -
Dopamine diffusion extracellular to periplasm | Dopamine [extracellular space] ⇌ Dopamine [periplasm] | several | - | - | -
3-hydroxy S-ibuprofen-glucuronide diffusion extracellular to periplasm | 3-hydroxy S-ibuprofen-glucuronide [extracellular space] ⇌ 3-hydroxy S-ibuprofen-glucuronide [periplasm] | several | - | - | -
Glucuronate transport in via proton symport (in),3-hydroxy S-ibuprofen-glucuronide, periplasmatic | 3-hydroxy S-ibuprofen-glucuronide [periplasm] + H+ [periplasm] → 3-hydroxy S-ibuprofen-glucuronide [cytosol] + H+ [cytosol] | several | - | - | -
beta-glucuronidase reaction product export,3-hydroxy S-ibuprofen, periplasmatic | 3-hydroxy S-ibuprofen [cytosol] → 3-hydroxy S-ibuprofen [periplasm] | several | - | - | -
3-hydroxy S-ibuprofen diffusion extracellular to periplasm | 3-hydroxy S-ibuprofen [extracellular space] ⇌ 3-hydroxy S-ibuprofen [periplasm] | several | - | - | -
3-Hydroxyphenylacetate diffusion extracellular to periplasm | 3-Hydroxyphenylacetate [extracellular space] ⇌ 3-Hydroxyphenylacetate [periplasm] | several | - | - | -
3-Hydroxyphenylacetate transport in via proton symport reversible, periplasmatic | 3-Hydroxyphenylacetate [periplasm] + H+ [periplasm] ⇌ 3-Hydroxyphenylacetate [cytosol] + H+ [cytosol] | several | - | - | -
beta-glucuronidase reaction product export 3-methoxy-acetaminophen, periplasmatic | 3-methoxy-acetaminophen [cytosol] → 3-methoxy-acetaminophen [periplasm] | several | - | - | -
3-methoxy-acetaminophen diffusion extracellular to periplasm | 3-methoxy-acetaminophen [extracellular space] ⇌ 3-methoxy-acetaminophen [periplasm] | several | - | - | -
3-Hydroxy Carbamazepine Glucuronide diffusion extracellular to periplasm | 3-Hydroxy Carbamazepine Glucuronide [extracellular space] ⇌ 3-Hydroxy Carbamazepine Glucuronide [periplasm] | several | - | - | -
Glucuronate transport in via proton symport 3-Hydroxy Carbamazepine Glucuronide, periplasmatic | 3-Hydroxy Carbamazepine Glucuronide [periplasm] + H+ [periplasm] → 3-Hydroxy Carbamazepine Glucuronide [cytosol] + H+ [cytosol] | several | - | - | -
beta-glucuronidase reaction product export 3-Hydroxycarbamazepine, periplasmatic | 3-Hydroxycarbamazepine [cytosol] → 3-Hydroxycarbamazepine [periplasm] | several | - | - | -
3-Hydroxycarbamazepine diffusion extracellular to periplasm | 3-Hydroxycarbamazepine [extracellular space] ⇌ 3-Hydroxycarbamazepine [periplasm] | several | - | - | -
3-Hydroxydesloratadine Glucuronide diffusion extracellular to periplasm | 3-Hydroxydesloratadine Glucuronide [extracellular space] ⇌ 3-Hydroxydesloratadine Glucuronide [periplasm] | several | - | - | -
Glucuronate transport in via proton symport 3-Hydroxydesloratadine Glucuronide, periplasmatic | 3-Hydroxydesloratadine Glucuronide [periplasm] + H+ [periplasm] → 3-Hydroxydesloratadine Glucuronide [cytosol] + H+ [cytosol] | several | - | - | -
beta-glucuronidase reaction product export 3-Hydroxydesloratadine, periplasmatic | 3-Hydroxydesloratadine [cytosol] → 3-Hydroxydesloratadine [periplasm] | several | - | - | -
3-Hydroxydesloratadine diffusion extracellular to periplasm | 3-Hydroxydesloratadine [extracellular space] ⇌ 3-Hydroxydesloratadine [periplasm] | several | - | - | -
3-Hydroxy N-Desethylamiodarone Glucuronide (3-Hydroxy_MDEA_Glc) (M15) diffusion extracellular to periplasm | 3-Hydroxy N-Desethylamiodarone Glucuronide (3-Hydroxy_MDEA_Glc) (M15) [extracellular space] ⇌ 3-Hydroxy N-Desethylamiodarone Glucuronide (3-Hydroxy_MDEA_Glc) (M15) [periplasm] | several | - | - | -
Glucuronate transport in via proton symport 3-Hydroxy N-Desethylamiodarone Glucuronide (3-Hydroxy_MDEA_Glc) (M15), periplasmatic | 3-Hydroxy N-Desethylamiodarone Glucuronide (3-Hydroxy_MDEA_Glc) (M15) [periplasm] + H+ [periplasm] → 3-Hydroxy N-Desethylamiodarone Glucuronide (3-Hydroxy_MDEA_Glc) (M15) [cytosol] + H+ [cytosol] | several | - | - | -
beta-glucuronidase reaction product export 3-Hydroxy N-Desethylamiodarone (3-Hydroxy_MDEA) (M8), periplasmatic | 3-Hydroxy N-Desethylamiodarone (3-Hydroxy_MDEA) (M8) [cytosol] → 3-Hydroxy N-Desethylamiodarone (3-Hydroxy_MDEA) (M8) [periplasm] | several | - | - | -
3-Hydroxy N-Desethylamiodarone (3-Hydroxy_MDEA) (M8) diffusion extracellular to periplasm | 3-Hydroxy N-Desethylamiodarone (3-Hydroxy_MDEA) (M8) [extracellular space] ⇌ 3-Hydroxy N-Desethylamiodarone (3-Hydroxy_MDEA) (M8) [periplasm] | several | - | - | -
3-Hydroxymorphinan O-Glucuronide diffusion extracellular to periplasm | 3-Hydroxymorphinan O-Glucuronide [extracellular space] ⇌ 3-Hydroxymorphinan O-Glucuronide [periplasm] | several | - | - | -
Glucuronate transport in via proton symport 3-Hydroxymorphinan O-Glucuronide, periplasmatic | 3-Hydroxymorphinan O-Glucuronide [periplasm] + H+ [periplasm] → 3-Hydroxymorphinan O-Glucuronide [cytosol] + H+ [cytosol] | several | - | - | -
beta-glucuronidase reaction product export 3-Hydroxymorphinan, periplasmatic | 3-Hydroxymorphinan [cytosol] → 3-Hydroxymorphinan [periplasm] | several | - | - | -
3-Hydroxymorphinan diffusion extracellular to periplasm | 3-Hydroxymorphinan [extracellular space] ⇌ 3-Hydroxymorphinan [periplasm] | several | - | - | -
4-Aminobutanoate diffusion extracellular to periplasm | 4-Aminobutanoate [extracellular space] ⇌ 4-Aminobutanoate [periplasm] | several | - | - | -
4-aminobutyrate reversible transport in via proton symport, irreversible, periplasmatic | 4-Aminobutanoate [periplasm] + H+ [periplasm] → 4-Aminobutanoate [cytosol] + H+ [cytosol] | several | - | - | -
4-aminobutyrate/glutamate antiport, periplasmatic | 4-Aminobutanoate [cytosol] + L-glutamate [periplasm] ⇌ 4-Aminobutanoate [periplasm] + L-glutamate [cytosol] | several | - | - | -
4-Aminobenzoate diffusion extracellular to periplasm | 4-Aminobenzoate [extracellular space] ⇌ 4-Aminobenzoate [periplasm] | several | - | - | -
4-aminobenzoic acid transport via proton symport, periplasmatic | 4-Aminobenzoate [periplasm] + H+ [periplasm] → 4-Aminobenzoate [cytosol] + H+ [cytosol] | several | - | - | -
4-Dehydroxytempol 1-O-Glucuronide diffusion extracellular to periplasm | 4-Dehydroxytempol 1-O-Glucuronide [extracellular space] ⇌ 4-Dehydroxytempol 1-O-Glucuronide [periplasm] | several | - | - | -
Glucuronate transport in via proton symport 4-Dehydroxytempol 1-O-Glucuronide, periplasmatic | 4-Dehydroxytempol 1-O-Glucuronide [periplasm] + H+ [periplasm] → 4-Dehydroxytempol 1-O-Glucuronide [cytosol] + H+ [cytosol] | several | - | - | -
beta-glucuronidase reaction product export 4-Dehydroxytempol, periplasmatic | 4-Dehydroxytempol [cytosol] → 4-Dehydroxytempol [periplasm] | several | - | - | -
4-Dehydroxytempol diffusion extracellular to periplasm | 4-Dehydroxytempol [extracellular space] ⇌ 4-Dehydroxytempol [periplasm] | several | - | - | -
4-OH-midazolam-glucuronide diffusion extracellular to periplasm | 4-OH-midazolam-glucuronide [extracellular space] ⇌ 4-OH-midazolam-glucuronide [periplasm] | several | - | - | -
Glucuronate transport in via proton symport 4-OH-midazolam-glucuronide, periplasmatic | 4-OH-midazolam-glucuronide [periplasm] + H+ [periplasm] → 4-OH-midazolam-glucuronide [cytosol] + H+ [cytosol] | several | - | - | -
beta-glucuronidase reaction product export 4-OH-midazolam, periplasmatic | 4-OH-midazolam [cytosol] → 4-OH-midazolam [periplasm] | several | - | - | -
4-OH-midazolam diffusion extracellular to periplasm | 4-OH-midazolam [extracellular space] ⇌ 4-OH-midazolam [periplasm] | several | - | - | -
4-Hydroxydiclofenac Glucuronide diffusion extracellular to periplasm | 4-Hydroxydiclofenac Glucuronide [extracellular space] ⇌ 4-Hydroxydiclofenac Glucuronide [periplasm] | several | - | - | -
Glucuronate transport in via proton symport 4-Hydroxydiclofenac Glucuronide, periplasmatic | 4-Hydroxydiclofenac Glucuronide [periplasm] + H+ [periplasm] → 4-Hydroxydiclofenac Glucuronide [cytosol] + H+ [cytosol] | several | - | - | -
beta-glucuronidase reaction product export 4-Hydroxydiclofenac, periplasmatic | 4-Hydroxydiclofenac [cytosol] → 4-Hydroxydiclofenac [periplasm] | several | - | - | -
4-Hydroxydiclofenac diffusion extracellular to periplasm | 4-Hydroxydiclofenac [extracellular space] ⇌ 4-Hydroxydiclofenac [periplasm] | several | - | - | -
4-Hydroxybenzyl Ketoprofen Glucuronide diffusion extracellular to periplasm | 4-Hydroxybenzyl Ketoprofen Glucuronide [extracellular space] ⇌ 4-Hydroxybenzyl Ketoprofen Glucuronide [periplasm] | several | - | - | -
Glucuronate transport in via proton symport 4-Hydroxybenzyl Ketoprofen Glucuronide, periplasmatic | 4-Hydroxybenzyl Ketoprofen Glucuronide [periplasm] + H+ [periplasm] → 4-Hydroxybenzyl Ketoprofen Glucuronide [cytosol] + H+ [cytosol] | several | - | - | -
beta-glucuronidase reaction product export 4-Hydroxybenzyl Ketoprofen, periplasmatic | 4-Hydroxybenzyl Ketoprofen [cytosol] → 4-Hydroxybenzyl Ketoprofen [periplasm] | several | - | - | -
4-Hydroxybenzyl Ketoprofen diffusion extracellular to periplasm | 4-Hydroxybenzyl Ketoprofen [extracellular space] ⇌ 4-Hydroxybenzyl Ketoprofen [periplasm] | several | - | - | -
4-Hydroxy Levamisole Glucuronide diffusion extracellular to periplasm | 4-Hydroxy Levamisole Glucuronide [extracellular space] ⇌ 4-Hydroxy Levamisole Glucuronide [periplasm] | several | - | - | -
Glucuronate transport in via proton symport 4-Hydroxy Levamisole Glucuronide, periplasmatic | 4-Hydroxy Levamisole Glucuronide [periplasm] + H+ [periplasm] → 4-Hydroxy Levamisole Glucuronide [cytosol] + H+ [cytosol] | several | - | - | -
beta-glucuronidase reaction product export 4-Hydroxy Levamisole (M1), periplasmatic | 4-Hydroxy Levamisole (M1) [cytosol] → 4-Hydroxy Levamisole (M1) [periplasm] | several | - | - | -
4-Hydroxy Levamisole (M1) diffusion extracellular to periplasm | 4-Hydroxy Levamisole (M1) [extracellular space] ⇌ 4-Hydroxy Levamisole (M1) [periplasm] | several | - | - | -
4-Hydroxymethamphetamine Glucuronide diffusion extracellular to periplasm | 4-Hydroxymethamphetamine Glucuronide [extracellular space] ⇌ 4-Hydroxymethamphetamine Glucuronide [periplasm] | several | - | - | -
Glucuronate transport in via proton symport 4-Hydroxymethamphetamine Glucuronide, periplasmatic | 4-Hydroxymethamphetamine Glucuronide [periplasm] + H+ [periplasm] → 4-Hydroxymethamphetamine Glucuronide [cytosol] + H+ [cytosol] | several | - | - | -
beta-glucuronidase reaction product export 4-Hydroxymethamphetamine, periplasmatic | 4-Hydroxymethamphetamine [cytosol] → 4-Hydroxymethamphetamine [periplasm] | several | - | - | -
4-Hydroxymethamphetamine diffusion extracellular to periplasm | 4-Hydroxymethamphetamine [extracellular space] ⇌ 4-Hydroxymethamphetamine [periplasm] | several | - | - | -
4-Hydroxypropranolol Glucuronide diffusion extracellular to periplasm | 4-Hydroxypropranolol Glucuronide [extracellular space] ⇌ 4-Hydroxypropranolol Glucuronide [periplasm] | several | - | - | -
Glucuronate transport in via proton symport 4-Hydroxypropranolol Glucuronide, periplasmatic | 4-Hydroxypropranolol Glucuronide [periplasm] + H+ [periplasm] → 4-Hydroxypropranolol Glucuronide [cytosol] + H+ [cytosol] | several | - | - | -
beta-glucuronidase reaction product export 4-Hydroxypropanolol, periplasmatic | 4-Hydroxypropanolol [cytosol] → 4-Hydroxypropanolol [periplasm] | several | - | - | -
4-Hydroxypropanolol diffusion extracellular to periplasm | 4-Hydroxypropanolol [extracellular space] ⇌ 4-Hydroxypropanolol [periplasm] | several | - | - | -
4-Hydroxy Triazolam Glucuronide diffusion extracellular to periplasm | 4-Hydroxy Triazolam Glucuronide [extracellular space] ⇌ 4-Hydroxy Triazolam Glucuronide [periplasm] | several | - | - | -
Glucuronate transport in via proton symport 4-Hydroxy Triazolam Glucuronide, periplasmatic | 4-Hydroxy Triazolam Glucuronide [periplasm] + H+ [periplasm] → 4-Hydroxy Triazolam Glucuronide [cytosol] + H+ [cytosol] | several | - | - | -
beta-glucuronidase reaction product export 4-Hydroxytriazolam, periplasmatic | 4-Hydroxytriazolam [cytosol] → 4-Hydroxytriazolam [periplasm] | several | - | - | -
4-Hydroxytriazolam diffusion extracellular to periplasm | 4-Hydroxytriazolam [extracellular space] ⇌ 4-Hydroxytriazolam [periplasm] | several | - | - | -
4-Hydroxyvoriconazole Glucuronide diffusion extracellular to periplasm | 4-Hydroxyvoriconazole Glucuronide [extracellular space] ⇌ 4-Hydroxyvoriconazole Glucuronide [periplasm] | several | - | - | -
Glucuronate transport in via proton symport 4-Hydroxyvoriconazole Glucuronide, periplasmatic | 4-Hydroxyvoriconazole Glucuronide [periplasm] + H+ [periplasm] → 4-Hydroxyvoriconazole Glucuronide [cytosol] + H+ [cytosol] | several | - | - | -
beta-glucuronidase reaction product export 4-Hydroxyvoriconazole, periplasmatic | 4-Hydroxyvoriconazole [cytosol] → 4-Hydroxyvoriconazole [periplasm] | several | - | - | -
4-Hydroxyvoriconazole diffusion extracellular to periplasm | 4-Hydroxyvoriconazole [extracellular space] ⇌ 4-Hydroxyvoriconazole [periplasm] | several | - | - | -
5-aminosalicylic acid (Mesalamine) diffusion extracellular to periplasm | 5-Aminosalicylic Acid (Mesalamine) [extracellular space] ⇌ 5-Aminosalicylic Acid (Mesalamine) [periplasm] | several | - | - | -
5-aminosalicylic acid permease, periplasmatic | 5-Aminosalicylic Acid (Mesalamine) [periplasm] ⇌ 5-Aminosalicylic Acid (Mesalamine) [cytosol] | several | - | - | -
5-Fluorouracil diffusion extracellular to periplasm | 5-Fluorouracil [extracellular space] ⇌ 5-Fluorouracil [periplasm] | several | - | - | -
5-Fluorouracil transport via Faciliated Diffusion, periplasmatic | 5-Fluorouracil [periplasm] ⇌ 5-Fluorouracil [cytosol] | several | - | - | -
5-Methyltetrahydrofolate diffusion extracellular to periplasm | 5-Methyltetrahydrofolate [extracellular space] ⇌ 5-Methyltetrahydrofolate [periplasm] | several | - | - | -
5-hydroxy-fluvastatin-glucuronide diffusion extracellular to periplasm | 5-hydroxy-fluvastatin-glucuronide [extracellular space] ⇌ 5-hydroxy-fluvastatin-glucuronide [periplasm] | several | - | - | -
Glucuronate transport in via proton symport 5-hydroxy-fluvastatin-glucuronide, periplasmatic | 5-hydroxy-fluvastatin-glucuronide [periplasm] + H+ [periplasm] → 5-hydroxy-fluvastatin-glucuronide [cytosol] + H+ [cytosol] | several | - | - | -
beta-glucuronidase reaction product export 5-hydroxy-fluvastatin, periplasmatic | 5-hydroxy-fluvastatin [cytosol] → 5-hydroxy-fluvastatin [periplasm] | several | - | - | -
5-hydroxy-fluvastatin diffusion extracellular to periplasm | 5-hydroxy-fluvastatin [extracellular space] ⇌ 5-hydroxy-fluvastatin [periplasm] | several | - | - | -
5-Hydroxy-Sulfapyridine-O-Glucuronide diffusion extracellular to periplasm | 5-Hydroxy-Sulfapyridine-O-Glucuronide [extracellular space] ⇌ 5-Hydroxy-Sulfapyridine-O-Glucuronide [periplasm] | several | - | - | -
Glucuronate transport in via proton symport 5-Hydroxy-Sulfapyridine-O-Glucuronide, periplasmatic | 5-Hydroxy-Sulfapyridine-O-Glucuronide [periplasm] + H+ [periplasm] → 5-Hydroxy-Sulfapyridine-O-Glucuronide [cytosol] + H+ [cytosol] | several | - | - | -
beta-glucuronidase reaction product export 5-Hydroxy-Sulfapyridine, periplasmatic | 5-Hydroxy-Sulfapyridine [cytosol] → 5-Hydroxy-Sulfapyridine [periplasm] | several | - | - | -
5-Hydroxy-Sulfapyridine diffusion extracellular to periplasm | 5-Hydroxy-Sulfapyridine [extracellular space] ⇌ 5-Hydroxy-Sulfapyridine [periplasm] | several | - | - | -
6-beta-OH-gliclazide-glucuronide diffusion extracellular to periplasm | 6-beta-OH-gliclazide-glucuronide [extracellular space] ⇌ 6-beta-OH-gliclazide-glucuronide [periplasm] | several | - | - | -
Glucuronate transport in via proton symport 6-beta-OH-gliclazide-glucuronide, periplasmatic | 6-beta-OH-gliclazide-glucuronide [periplasm] + H+ [periplasm] → 6-beta-OH-gliclazide-glucuronide [cytosol] + H+ [cytosol] | several | - | - | -
beta-glucuronidase reaction product export 6-beta-OH-gliclazide, periplasmatic | 6-beta-OH-gliclazide [cytosol] → 6-beta-OH-gliclazide [periplasm] | several | - | - | -
6-beta-OH-gliclazide diffusion extracellular to periplasm | 6-beta-OH-gliclazide [extracellular space] ⇌ 6-beta-OH-gliclazide [periplasm] | several | - | - | -
6-hydroxy-fluvastatin-glucuronide diffusion extracellular to periplasm | 6-hydroxy-fluvastatin-glucuronide [extracellular space] ⇌ 6-hydroxy-fluvastatin-glucuronide [periplasm] | several | - | - | -
Glucuronate transport in via proton symport 6-hydroxy-fluvastatin-glucuronide, periplasmatic | 6-hydroxy-fluvastatin-glucuronide [periplasm] + H+ [periplasm] → 6-hydroxy-fluvastatin-glucuronide [cytosol] + H+ [cytosol] | several | - | - | -
beta-glucuronidase reaction product export 6-hydroxy-fluvastatin, periplasmatic | 6-hydroxy-fluvastatin [cytosol] → 6-hydroxy-fluvastatin [periplasm] | several | - | - | -
6-hydroxy-fluvastatin diffusion extracellular to periplasm | 6-hydroxy-fluvastatin [extracellular space] ⇌ 6-hydroxy-fluvastatin [periplasm] | several | - | - | -
7-Aminoclonazepam diffusion extracellular to periplasm | 7-Aminoclonazepam [extracellular space] ⇌ 7-Aminoclonazepam [periplasm] | several | - | - | -
7-beta-OH-gliclazide-glucuronide diffusion extracellular to periplasm | 7-beta-OH-gliclazide-glucuronide [extracellular space] ⇌ 7-beta-OH-gliclazide-glucuronide [periplasm] | several | - | - | -
Glucuronate transport in via proton symport (in),7-beta-OH-gliclazide-glucuronide, periplasmatic | 7-beta-OH-gliclazide-glucuronide [periplasm] + H+ [periplasm] → 7-beta-OH-gliclazide-glucuronide [cytosol] + H+ [cytosol] | several | - | - | -
beta-glucuronidase reaction product export,7-beta-OH-gliclazide, periplasmatic | 7-beta-OH-gliclazide [cytosol] → 7-beta-OH-gliclazide [periplasm] | several | - | - | -
7-beta-OH-gliclazide diffusion extracellular to periplasm | 7-beta-OH-gliclazide [extracellular space] ⇌ 7-beta-OH-gliclazide [periplasm] | several | - | - | -
7-Dehydrochenodeoxycholate diffusion extracellular to periplasm | 7-Dehydrochenodeoxycholate [extracellular space] ⇌ 7-Dehydrochenodeoxycholate [periplasm] | several | - | - | -
3alpha,12alpha-Dihydroxy-7-oxo-5beta-cholanate diffusion extracellular to periplasm | 3alpha,12alpha-Dihydroxy-7-oxo-5beta-cholanate [extracellular space] ⇌ 3alpha,12alpha-Dihydroxy-7-oxo-5beta-cholanate [periplasm] | several | - | - | -
Bile acid transport, 7-Dehydrocholate, periplasmatic | 3alpha,12alpha-Dihydroxy-7-oxo-5beta-cholanate [periplasm] + H+ [periplasm] ⇌ 3alpha,12alpha-Dihydroxy-7-oxo-5beta-cholanate [cytosol] + H+ [cytosol] | several | - | - | -
7-hydroxy-Efavirenz Glucuronide diffusion extracellular to periplasm | 7-hydroxy-Efavirenz Glucuronide [extracellular space] ⇌ 7-hydroxy-Efavirenz Glucuronide [periplasm] | several | - | - | -
Glucuronate transport in via proton symport 7-hydroxy-Efavirenz Glucuronide, periplasmatic | 7-hydroxy-Efavirenz Glucuronide [periplasm] + H+ [periplasm] → 7-hydroxy-Efavirenz Glucuronide [cytosol] + H+ [cytosol] | several | - | - | -
beta-glucuronidase reaction product export 7-hydroxy-Efavirenz, periplasmatic | 7-hydroxy-Efavirenz [cytosol] → 7-hydroxy-Efavirenz [periplasm] | several | - | - | -
7-hydroxy-Efavirenz diffusion extracellular to periplasm | 7-hydroxy-Efavirenz [extracellular space] ⇌ 7-hydroxy-Efavirenz [periplasm] | several | - | - | -
8,14-Dihydroxyefavirenz Glucuronide diffusion extracellular to periplasm | 8,14-Dihydroxyefavirenz Glucuronide [extracellular space] ⇌ 8,14-Dihydroxyefavirenz Glucuronide [periplasm] | several | - | - | -
Glucuronate transport in via proton symport 8 14-Dihydroxyefavirenz Glucuronide, periplasmatic | 8,14-Dihydroxyefavirenz Glucuronide [periplasm] + H+ [periplasm] → 8,14-Dihydroxyefavirenz Glucuronide [cytosol] + H+ [cytosol] | several | - | - | -
beta-glucuronidase reaction product export 8 14-Dihydroxyefavirenz, periplasmatic | 8,14-Dihydroxyefavirenz [cytosol] → 8,14-Dihydroxyefavirenz [periplasm] | several | - | - | -
8,14-Dihydroxyefavirenz diffusion extracellular to periplasm | 8,14-Dihydroxyefavirenz [extracellular space] ⇌ 8,14-Dihydroxyefavirenz [periplasm] | several | - | - | -
8-hydroxy-Efavirenz Glucuronide diffusion extracellular to periplasm | 8-hydroxy-Efavirenz Glucuronide [extracellular space] ⇌ 8-hydroxy-Efavirenz Glucuronide [periplasm] | several | - | - | -
Glucuronate transport in via proton symport 8-hydroxy-Efavirenz Glucuronide, periplasmatic | 8-hydroxy-Efavirenz Glucuronide [periplasm] + H+ [periplasm] → 8-hydroxy-Efavirenz Glucuronide [cytosol] + H+ [cytosol] | several | - | - | -
beta-glucuronidase reaction product export 8-hydroxy-Efavirenz, periplasmatic | 8-hydroxy-Efavirenz [cytosol] → 8-hydroxy-Efavirenz [periplasm] | several | - | - | -
8-hydroxy-Efavirenz diffusion extracellular to periplasm | 8-hydroxy-Efavirenz [extracellular space] ⇌ 8-hydroxy-Efavirenz [periplasm] | several | - | - | -
N-Acetyl-5-Aminosalicylic Acid permease, periplasmatic | N-Acetyl-5-Aminosalicylic Acid [cytosol] ⇌ N-Acetyl-5-Aminosalicylic Acid [periplasm] | several | - | - | -
N-Acetyl-5-Aminosalicylic Acid diffusion extracellular to periplasm | N-Acetyl-5-Aminosalicylic Acid [extracellular space] ⇌ N-Acetyl-5-Aminosalicylic Acid [periplasm] | several | - | - | -
acetoacetate diffusion extracellular to periplasm | Acetoacetate [extracellular space] ⇌ Acetoacetate [periplasm] | several | - | - | -
Acetoacetate Transport via Proton Symport, periplasmatic | Acetoacetate [periplasm] + H+ [periplasm] ⇌ Acetoacetate [cytosol] + H+ [cytosol] | several | - | - | -
acetaldehyde diffusion extracellular to periplasm | Acetaldehyde [extracellular space] ⇌ Acetaldehyde [periplasm] | several | - | - | -
Acetaldehyde Reversible Transport, periplasmatic | Acetaldehyde [periplasm] ⇌ Acetaldehyde [cytosol] | several | - | - | -
N-acetyl-D-glucosamine diffusion extracellular to periplasm | N-acetyl-D-glucosamine [extracellular space] ⇌ N-acetyl-D-glucosamine [periplasm] | several | - | - | -
N-Acetyl-D-glucosamine transport via PEP:Pyr PTS, periplasmatic | N-acetyl-D-glucosamine [periplasm] + Phosphoenolpyruvate [cytosol] → N-acetyl-D-glucosamine 6-phosphate(2-) [cytosol] + Pyruvate [cytosol] | several | - | - | -
N-Acetylisoniazid permease, periplasmatic | N-Acetylisoniazid [cytosol] ⇌ N-Acetylisoniazid [periplasm] | several | - | - | -
N-Acetylisoniazid diffusion extracellular to periplasm | N-Acetylisoniazid [extracellular space] ⇌ N-Acetylisoniazid [periplasm] | several | - | - | -
Acetaminophen glucuronide diffusion extracellular to periplasm | Acetaminophen glucuronide [extracellular space] ⇌ Acetaminophen glucuronide [periplasm] | several | - | - | -
Glucuronate transport in via proton symport Acetaminophen glucuronide, periplasmatic | Acetaminophen glucuronide [periplasm] + H+ [periplasm] → Acetaminophen glucuronide [cytosol] + H+ [cytosol] | several | - | - | -
Acetaminophen Glucuronide diffusion extracellular to periplasm | Acetaminophen Glucuronide [extracellular space] ⇌ Acetaminophen Glucuronide [periplasm] | several | - | - | -
Glucuronate transport in via proton symport Acetaminophen Glucuronide, periplasmatic | Acetaminophen Glucuronide [periplasm] + H+ [periplasm] → Acetaminophen Glucuronide [cytosol] + H+ [cytosol] | several | - | - | -
beta-glucuronidase reaction product export Acetaminophen, periplasmatic | acetaminophen/ paracetamol [cytosol] → acetaminophen/ paracetamol [periplasm] | several | - | - | -
acetaminophen/ paracetamol diffusion extracellular to periplasm | acetaminophen/ paracetamol [extracellular space] ⇌ acetaminophen/ paracetamol [periplasm] | several | - | - | -
Acetyl 4-Aminobenzoylglycine Glucuronide diffusion extracellular to periplasm | Acetyl 4-Aminobenzoylglycine Glucuronide [extracellular space] ⇌ Acetyl 4-Aminobenzoylglycine Glucuronide [periplasm] | several | - | - | -
Glucuronate transport in via proton symport Acetyl 4-Aminobenzoylglycine Glucuronide, periplasmatic | Acetyl 4-Aminobenzoylglycine Glucuronide [periplasm] + H+ [periplasm] → Acetyl 4-Aminobenzoylglycine Glucuronide [cytosol] + H+ [cytosol] | several | - | - | -
beta-glucuronidase reaction product export Acetyl 4-Aminobenzoylglycine, periplasmatic | Acetyl 4-Aminobenzoylglycine [cytosol] → Acetyl 4-Aminobenzoylglycine [periplasm] | several | - | - | -
Acetyl 4-Aminobenzoylglycine diffusion extracellular to periplasm | Acetyl 4-Aminobenzoylglycine [extracellular space] ⇌ Acetyl 4-Aminobenzoylglycine [periplasm] | several | - | - | -
acetate diffusion extracellular to periplasm | Acetate [extracellular space] ⇌ Acetate [periplasm] | several | - | - | -
acetate transporter, periplasmatic | Acetate [periplasm] ⇌ Acetate [cytosol] | several | - | - | -
Adenosine diffusion extracellular to periplasm | Adenosine [extracellular space] ⇌ Adenosine [periplasm] | several | - | - | -
Adenosine Transport Cnt3, periplasmatic | Adenosine [periplasm] + H+ [periplasm] ⇌ Adenosine [cytosol] + H+ [cytosol] | several | - | - | -
Adenosylcobalamin diffusion extracellular to periplasm | Adenosylcobalamin [extracellular space] ⇌ Adenosylcobalamin [periplasm] | several | - | - | -
Adenosylcobalamin transport via ABC system, periplasmatic | Adenosylcobalamin [periplasm] + ATP [cytosol] + H2O [cytosol] → Adenosylcobalamin [cytosol] + ADP [cytosol] + H+ [cytosol] + phosphate [cytosol] | several | - | - | -

Subsystem: Transport, periplasmatic